3,6-anhydro-alpha-L-galactopyranose degradation in Klebsiella pneumoniae subsp. pneumoniae HS11286
Subsystem of Klebsiella_pneumoniae_subsp._pneumoniae_HS11286_Metacyc (JunGeng/Microbiota-D3), a genome-scale metabolic model of Klebsiella pneumoniae subsp. pneumoniae HS11286. It holds 3 reactions and 6 genes.

reaction | equation | compartment | EC | gene rule | PMID
2-keto-3-deoxygluconate kinase;2-dehydro-3-deoxygluconokinase;2-keto-3-deoxy-gluconate kinase;2-dehydro-3-deoxy-D-gluconate kinase;2-dehydro-3-deoxygluconate kinase | 2-dehydro-3-deoxy-D-gluconate + ATP -> 2-dehydro-3-deoxy-D-gluconate 6-phosphate + ADP + H+ | system | 2.7.1.178, 2.7.1.45 | KPHS_50320 | -
2-dehydro-3-deoxy-D-gluconate-6-phosphate aldolase;2-keto-3-deoxygluconate 6-phosphate aldolase;2-dehydro-3-deoxy-phosphogluconate aldolase;2-dehydro-3-deoxy-D-gluconate-6-phosphate D-glyceraldehyde-3-phosphate-lyase (pyruvate-forming) | 2-dehydro-3-deoxy-D-gluconate 6-phosphate -> D-glyceraldehyde 3-phosphate + pyruvate | system | 4.1.2.55, 4.1.2.14 | KPHS_04850 or KPHS_33830 | -
2,5-didehydro-3-deoxy-L-galactonate 5-reductase;2-dehydro-3-deoxy-D-gluconate 5-dehydrogenase;2-keto-3-deoxy-D-gluconate dehydrogenase | 2-dehydro-3-deoxy-D-gluconate + NAD+ <-> 3-deoxy-D-glycero-2,5-hexodiulosonate + NADH + H+ | system | 1.1.1.127 | KPHS_09900 or KPHS_21400 or KPHS_43310 | -

Genes: KPHS_04850, KPHS_33830, KPHS_50320, KPHS_09900, KPHS_21400, KPHS_43310